One subsystem of v1 (niazchebuet/mazie_CH), a genome-scale metabolic model of an organism or community that the file does not name: 3 reactions and 3 genes.
The model file names no subsystems; reactions are grouped by the subsystem or pathway that their identifiers have in BiGG, VMH, KEGG or MetaCyc, so a group may be only a fragment of its pathway.

1. Dihydrolipoamide S-succinyl transferase, EC 2.3.1.61
   Decarboxylated 2-Oxoglutarate bound to alpha-ketoglutarate dehydrogenase + (LipS2)-dihydrolipoyl transsuccinylase -> 2-Oxoglutarate bound to dihydrolipoyl transsuccinylase + (thiamine diphosphate)-alpha-ketoglutarate dehydrogenase  (mitochondria)
   Genes: 197545 or 406541 or 230260

2. 2-aminoadipate transaminase, EC 2.6.1.39
   2-Oxoadipate + L-Glutamate <-> 2-Oxoglutarate + 2-aminoadipate  (cytoplasm)

3. L-aminoadipate-semialdehyde dehydrogenase, EC 1.2.1.31
   2-aminoadipate + NADH -> 2-aminoadipate-semialdehyde (mitochondrial) + Water + NAD+  (cytoplasm)

Genes: 197545, 406541, 230260

Subsystem: Lysine metabolism